AGORA2 Veillonella atypica KON: Fatty acid synthesis
Organism: Veillonella atypica KON
101 reactions and 5 genes.

1. 10-methyl-undecanoyl-ACPmalonyl-[acyl-carrier-protein] C-acyltransferase (decarboxylating) (3OAS10M11), EC 2.3.1.41
   10-methyl-undecanoyl-ACP + H+ + Malonyl-[acyl-carrier protein] -> 12-methyl-3-oxo-tridecanoyl-ACP + acyl carrier protein + CO2  (cytosol)
   Genes: VAHSUH02_RS04420 and VAHSUH02_RS04390
   MetaNetX MNXR47572

2. 12-methyl-3-oxo-tridecanoyl-ACPNADP+ oxidoreductase (3OAR12M13), EC 1.1.1.100
   12-methyl-3-oxo-tridecanoyl-ACP + H+ + NADPH <-> 12-methyl-3-hydroxy-tridecanoyl-ACP + NADP+  (cytosol)
   Genes: VAHSUH02_RS04405
   MetaNetX MNXR27700

3. 12-methyl-tridecanoyl-ACPmalonyl-[acyl-carrier-protein] C-acyltransferase (decarboxylating) (3OAS12M13), EC 2.3.1.41
   12-methyl-tridecanoyl-ACP + H+ + Malonyl-[acyl-carrier protein] -> 14-methyl-3-oxo-pentadecanoyl-ACP + acyl carrier protein + CO2  (cytosol)
   Genes: VAHSUH02_RS04420 and VAHSUH02_RS04390
   MetaNetX MNXR47573

4. 14-methyl-3-oxo-pentadecanoyl-ACPNADP+ oxidoreductase (3OAR14M15), EC 1.1.1.100
   14-methyl-3-oxo-pentadecanoyl-ACP + H+ + NADPH <-> 14-methyl-3-hydroxy-pentadecanoyl-ACP + NADP+  (cytosol)
   Genes: VAHSUH02_RS04405
   MetaNetX MNXR27704

5. 2-methylpropionyl-ACPmalonyl-[acyl-carrier-protein] C-acyltransferase (decarboxylating) (3OAS2M3), EC 2.3.1.41
   2-methylpropionyl-ACP,isobutyryl-ACP + H+ + Malonyl-[acyl-carrier protein] -> 4-methyl-3-oxo-pentanoyl-ACP + acyl carrier protein + CO2  (cytosol)
   Genes: VAHSUH02_RS04390 and VAHSUH02_RS04420
   MetaNetX MNXR47568

6. 4-methyl-3-oxo-pentanoyl-ACPNADP+ oxidoreductase (3OAR4M5), EC 1.1.1.100
   4-methyl-3-oxo-pentanoyl-ACP + H+ + NADPH <-> 4-methyl-3-hydroxy-pentanoyl-ACP + NADP+  (cytosol)
   Genes: VAHSUH02_RS04405
   MetaNetX MNXR27684

7. 3-methylbutanoyl-ACPmalonyl-[acyl-carrier-protein] C-acyltransferase (decarboxylating) (3OAS3M4), EC 2.3.1.41
   3-methylbutanoyl-ACP,isovaleryl-ACP + H+ + Malonyl-[acyl-carrier protein] -> 5-methyl-3-oxo-hexanoyl-ACP + acyl carrier protein + CO2  (cytosol)
   Genes: VAHSUH02_RS04420 and VAHSUH02_RS04390
   MetaNetX MNXR47561

8. 5-methyl-3-oxo-hexanoyl-ACPNADP+ oxidoreductase (3OAR5M6), EC 1.1.1.100
   5-methyl-3-oxo-hexanoyl-ACP + H+ + NADPH <-> 5-methyl-3-hydroxy-hexanoyl-ACP + NADP+  (cytosol)
   Genes: VAHSUH02_RS04405
   MetaNetX MNXR27659

9. 5-methyl-3-hydroxy-hexanoyl-ACP hydro-lyase (3HAD5M6), EC 4.2.1.59
   5-methyl-3-hydroxy-hexanoyl-ACP -> 5-methyl-trans-hex-2-enoyl-ACP + H2O  (cytosol)
   MetaNetX MNXR27660

10. 5mthex2eACP[c][e]:nad[c]P+ oxidoreductase (A-specific) (EAR5M6), EC 1.3.1.10
   5-methyl-trans-hex-2-enoyl-ACP + H+ + NADPH -> 5-methyl-hexanoyl-ACP + NADP+  (cytosol)
   MetaNetX MNXR27661

11. 5-methyl-hexanoyl-ACPmalonyl-[acyl-carrier-protein] C-acyltransferase (decarboxylating) (3OAS5M6), EC 2.3.1.41
   5-methyl-hexanoyl-ACP + H+ + Malonyl-[acyl-carrier protein] -> 7-methyl-3-oxo-octanoyl-ACP + acyl carrier protein + CO2  (cytosol)
   Genes: VAHSUH02_RS04390 and VAHSUH02_RS04420
   MetaNetX MNXR47562

12. 7-methyl-3-oxo-octanoyl-ACPNADP+ oxidoreductase (3OAR7M8), EC 1.1.1.100
   7-methyl-3-oxo-octanoyl-ACP + H+ + NADPH <-> 7-methyl-3-hydroxy-octanoyl-ACP + NADP+  (cytosol)
   Genes: VAHSUH02_RS04405
   MetaNetX MNXR27663

13. 7-methyl-3-hydroxy-octanoyl-ACP hydro-lyase (3HAD7M8), EC 4.2.1.59
   7-methyl-3-hydroxy-octanoyl-ACP -> 7-methyl-trans-oct-2-enoyl-ACP + H2O  (cytosol)
   MetaNetX MNXR27664

14. 7mtoct2eACP[c][e]:nad[c]P+ oxidoreductase (A-specific) (EAR7M8), EC 1.3.1.10
   7-methyl-trans-oct-2-enoyl-ACP + H+ + NADPH -> 7-methyl-octanoyl-ACP + NADP+  (cytosol)
   MetaNetX MNXR27665

15. 7-methyl-octanoyl-ACPmalonyl-[acyl-carrier-protein] C-acyltransferase (decarboxylating) (3OAS7M8), EC 2.3.1.41
   7-methyl-octanoyl-ACP + H+ + Malonyl-[acyl-carrier protein] -> 9-methyl-3-oxo-decanoyl-ACP + acyl carrier protein + CO2  (cytosol)
   Genes: VAHSUH02_RS04420 and VAHSUH02_RS04390
   MetaNetX MNXR47563

16. 9-methyl-3-oxo-decanoyl-ACPNADP+ oxidoreductase (3OAR9M10), EC 1.1.1.100
   9-methyl-3-oxo-decanoyl-ACP + H+ + NADPH <-> 9-methyl-3-hydroxy-decanoyl-ACP + NADP+  (cytosol)
   Genes: VAHSUH02_RS04405
   MetaNetX MNXR27667

17. 9-methyl-3-hydroxy-decanoyl-ACP hydro-lyase (3HAD9M10), EC 4.2.1.59
   9-methyl-3-hydroxy-decanoyl-ACP -> 9-methyl-trans-dec-2-enoyl-ACP + H2O  (cytosol)
   MetaNetX MNXR27668

18. 9mtdec2eACP[c][e]:nad[c]P+ oxidoreductase (A-specific (EAR9M10), EC 1.3.1.10
   9-methyl-trans-dec-2-enoyl-ACP + H+ + NADPH -> 9-methyl-decanoyl-ACP + NADP+  (cytosol)
   MetaNetX MNXR27669

19. 9-methyl-decanoyl-ACPmalonyl-[acyl-carrier-protein] C-acyltransferase (decarboxylating) (3OAS9M10), EC 2.3.1.41
   9-methyl-decanoyl-ACP + H+ + Malonyl-[acyl-carrier protein] -> 11-methyl-3-oxo-dodecanoyl-ACP + acyl carrier protein + CO2  (cytosol)
   Genes: VAHSUH02_RS04390 and VAHSUH02_RS04420
   MetaNetX MNXR47564

20. 11-methyl-3-oxo-dodecanoyl-ACPNADP+ oxidoreductase (3OAR11M12), EC 1.1.1.100
   11-methyl-3-oxo-dodecanoyl-ACP + H+ + NADPH <-> 11-methyl-3-hydroxy-dodecanoyl-ACP + NADP+  (cytosol)
   Genes: VAHSUH02_RS04405
   MetaNetX MNXR27671

21. 11-methyl-3-hydroxy-dodecanoyl-ACP hydro-lyase (3HAD11M12), EC 4.2.1.59
   11-methyl-3-hydroxy-dodecanoyl-ACP -> 11-methyl-trans-dodec-2-enoyl-ACP + H2O  (cytosol)
   MetaNetX MNXR27672

22. 11mtddec2eACP[c][e]:nad[c]P+ oxidoreductase (A-specific) (EAR11M12), EC 1.3.1.10
   11-methyl-trans-dodec-2-enoyl-ACP + H+ + NADPH -> 11-methyl-dodecanoyl-ACP + NADP+  (cytosol)
   MetaNetX MNXR27673

23. 11-methyl-dodecanoyl-ACPmalonyl-[acyl-carrier-protein] C-acyltransferase (decarboxylating) (3OAS11M12), EC 2.3.1.41
   11-methyl-dodecanoyl-ACP + H+ + Malonyl-[acyl-carrier protein] -> 13-methyl-3-oxo-tetra-decanoyl-ACP + acyl carrier protein + CO2  (cytosol)
   Genes: VAHSUH02_RS04420 and VAHSUH02_RS04390
   MetaNetX MNXR47565

24. 13-methyl-3-oxo-tetra-decanoyl-ACPNADP+ oxidoreductase (3OAR13M14), EC 1.1.1.100
   13-methyl-3-oxo-tetra-decanoyl-ACP + H+ + NADPH <-> 13-methyl-3-hydroxy-tetra-decanoyl-ACP + NADP+  (cytosol)
   Genes: VAHSUH02_RS04405
   MetaNetX MNXR27675

25. 13-methyl-3-hydroxy-tetra-decanoyl-ACP hydro-lyase (3HAD13M14), EC 4.2.1.59
   13-methyl-3-hydroxy-tetra-decanoyl-ACP -> 13-methyl-trans-tetra-dec-2-enoyl-ACP + H2O  (cytosol)
   MetaNetX MNXR27676

26. 13mtmrs2eACP[c][e]:nad[c]P+ oxidoreductase (A-specific) (EAR13M14), EC 1.3.1.10
   13-methyl-trans-tetra-dec-2-enoyl-ACP + H+ + NADPH -> 13-methyl-tetra-decanoyl-ACP + NADP+  (cytosol)
   MetaNetX MNXR27677

27. 13-methyl-tetra-decanoyl-ACPmalonyl-[acyl-carrier-protein] C-acyltransferase (decarboxylating) (3OAS13M14), EC 2.3.1.41
   13-methyl-tetra-decanoyl-ACP + H+ + Malonyl-[acyl-carrier protein] -> 15-methyl-3-oxo-hexa-decanoyl-ACP + acyl carrier protein + CO2  (cytosol)
   Genes: VAHSUH02_RS04420 and VAHSUH02_RS04390
   MetaNetX MNXR47566

28. 15-methyl-3-oxo-hexa-decanoyl-ACPNADP+ oxidoreductase (3OAR15M16), EC 1.1.1.100
   15-methyl-3-oxo-hexa-decanoyl-ACP + H+ + NADPH <-> 15-methyl-3-hydroxy-hexa-decanoyl-ACP + NADP+  (cytosol)
   Genes: VAHSUH02_RS04405
   MetaNetX MNXR27679

29. 15-methyl-3-hydroxy-hexa-decanoyl-ACP hydro-lyase (3HAD15M16), EC 4.2.1.59
   15-methyl-3-hydroxy-hexa-decanoyl-ACP -> 15-methyl-trans-hexa-dec-2-enoyl-ACP + H2O  (cytosol)
   MetaNetX MNXR27680

30. 15mtpalm2eACP[c][e]:nad[c]P+ oxidoreductase (A-specific) (EAR15M16), EC 1.3.1.10
   15-methyl-trans-hexa-dec-2-enoyl-ACP + H+ + NADPH -> 15-methyl-hexa-decanoyl-ACP + NADP+  (cytosol)
   MetaNetX MNXR27681

31. 4-methyl-3-oxo-hexanoyl-ACPmalonyl-[acyl-carrier-protein] C-acyltransferase (decarboxylating) (3OAS4M3O6), EC 2.3.1.41
   2-methylbutanoyl-ACP,2-methylbutyryl-ACP + H+ + Malonyl-[acyl-carrier protein] -> 4-methyl-3-oxo-hexanoyl-ACP + acyl carrier protein + CO2  (cytosol)
   Genes: VAHSUH02_RS04390 and VAHSUH02_RS04420
   MetaNetX MNXR47554

32. 4-methyl-3-oxo-hexanoyl-ACPNADP+ oxidoreductase (3OAR4M6), EC 1.1.1.100
   4-methyl-3-oxo-hexanoyl-ACP + H+ + NADPH <-> 4-methyl-3-hydroxy-hexanoyl-ACP + NADP+  (cytosol)
   Genes: VAHSUH02_RS04405
   MetaNetX MNXR27634

33. 4-methyl-3-hydroxy-hexanoyl-ACP hydro-lyase (3HAD4M6), EC 4.2.1.59
   4-methyl-3-hydroxy-hexanoyl-ACP -> 4-methyl-trans-hex-2-enoyl-ACP + H2O  (cytosol)
   MetaNetX MNXR27635

34. 4mthex2eACP[c][e]:nad[c]P+ oxidoreductase (A-specific) (EAR4M6), EC 1.3.1.10
   4-methyl-trans-hex-2-enoyl-ACP + H+ + NADPH -> 4-methyl-hexanoyl-ACP + NADP+  (cytosol)
   MetaNetX MNXR27636

35. 4-methyl-hexanoyl-ACPmalonyl-[acyl-carrier-protein] C-acyltransferase (decarboxylating) (3OAS4M6), EC 2.3.1.41
   4-methyl-hexanoyl-ACP + H+ + Malonyl-[acyl-carrier protein] -> 6-methyl-3-oxo-octanoyl-ACP + acyl carrier protein + CO2  (cytosol)
   Genes: VAHSUH02_RS04420 and VAHSUH02_RS04390
   MetaNetX MNXR47555

36. 6-methyl-3-oxo-octanoyl-ACPNADP+ oxidoreductase (3OAR6M8), EC 1.1.1.100
   6-methyl-3-oxo-octanoyl-ACP + H+ + NADPH <-> 6-methyl-3-hydroxy-octanoyl-ACP + NADP+  (cytosol)
   Genes: VAHSUH02_RS04405
   MetaNetX MNXR27638

37. 6-methyl-3-hydroxy-octanoyl-ACP hydro-lyase (3HAD6M8), EC 4.2.1.59
   6-methyl-3-hydroxy-octanoyl-ACP -> 6-methyl-trans-oct-2-enoyl-ACP + H2O  (cytosol)
   MetaNetX MNXR27639

38. 6mtoct2eACP[c][e]:nad[c]P+ oxidoreductase (A-specific) (EAR6M8), EC 1.3.1.10
   6-methyl-trans-oct-2-enoyl-ACP + H+ + NADPH -> 6-methyl-octanoyl-ACP + NADP+  (cytosol)
   MetaNetX MNXR27640

39. 6-methyl-octanoyl-ACPmalonyl-[acyl-carrier-protein] C-acyltransferase (decarboxylating) (3OAS6M8), EC 2.3.1.41
   6-methyl-octanoyl-ACP + H+ + Malonyl-[acyl-carrier protein] -> 8-methyl-3-oxo-decanoyl-ACP + acyl carrier protein + CO2  (cytosol)
   Genes: VAHSUH02_RS04390 and VAHSUH02_RS04420
   MetaNetX MNXR47556

40. 8-methyl-3-oxo-decanoyl-ACPNADP+ oxidoreductase (3OAR8M10), EC 1.1.1.100
   8-methyl-3-oxo-decanoyl-ACP + H+ + NADPH <-> 8-methyl-3-hydroxy-decanoyl-ACP + NADP+  (cytosol)
   Genes: VAHSUH02_RS04405
   MetaNetX MNXR27642

41. 8-methyl-3-hydroxy-decanoyl-ACP hydro-lyase (3HAD8M10), EC 4.2.1.59
   8-methyl-3-hydroxy-decanoyl-ACP -> 8-methyl-trans-dec-2-enoyl-ACP + H2O  (cytosol)
   MetaNetX MNXR27643

42. 8mtdec2eACP[c][e]:nad[c]P+ oxidoreductase (A-specific) (EAR8M10), EC 1.3.1.10
   8-methyl-trans-dec-2-enoyl-ACP + H+ + NADPH -> 8-methyl-decanoyl-ACP + NADP+  (cytosol)
   MetaNetX MNXR27644

43. 8-methyl-decanoyl-ACPmalonyl-[acyl-carrier-protein] C-acyltransferase (decarboxylating) (3OAS8M10), EC 2.3.1.41
   8-methyl-decanoyl-ACP + H+ + Malonyl-[acyl-carrier protein] -> 10-methyl-3-oxo-dodecanoyl-ACP + acyl carrier protein + CO2  (cytosol)
   Genes: VAHSUH02_RS04420 and VAHSUH02_RS04390
   MetaNetX MNXR47557

44. 10-methyl-3-oxo-dodecanoyl-ACPNADP+ oxidoreductase (3OAR10M12), EC 1.1.1.100
   10-methyl-3-oxo-dodecanoyl-ACP + H+ + NADPH <-> 10-methyl-3-hydroxy-dodecanoyl-ACP + NADP+  (cytosol)
   Genes: VAHSUH02_RS04405
   MetaNetX MNXR27646

45. 10-methyl-3-hydroxy-dodecanoyl-ACP hydro-lyase (3HAD10M12), EC 4.2.1.59
   10-methyl-3-hydroxy-dodecanoyl-ACP -> 10-methyl-trans-dodec-2-enoyl-ACP + H2O  (cytosol)
   MetaNetX MNXR27647

46. 10mtddec2eACP[c][e]:nad[c]P+ oxidoreductase (A-specific) (EAR10M12), EC 1.3.1.10
   10-methyl-trans-dodec-2-enoyl-ACP + H+ + NADPH -> 10-methyl-dodecanoyl-ACP + NADP+  (cytosol)
   MetaNetX MNXR27648

47. 10-methyl-dodecanoyl-ACPmalonyl-[acyl-carrier-protein] C-acyltransferase (decarboxylating) (3OAS10M12), EC 2.3.1.41
   10-methyl-dodecanoyl-ACP + H+ + Malonyl-[acyl-carrier protein] -> 12-methyl-3-oxo-tetra-decanoyl-ACP + acyl carrier protein + CO2  (cytosol)
   Genes: VAHSUH02_RS04420 and VAHSUH02_RS04390
   MetaNetX MNXR47558

48. 12-methyl-3-oxo-tetra-decanoyl-ACPNADP+ oxidoreductase (3OAR12M14), EC 1.1.1.100
   12-methyl-3-oxo-tetra-decanoyl-ACP + H+ + NADPH <-> 12-methyl-3-hydroxy-tetra-decanoyl-ACP + NADP+  (cytosol)
   Genes: VAHSUH02_RS04405
   MetaNetX MNXR27650

49. 12-methyl-3-hydroxy-tetra-decanoyl-ACP hydro-lyase (3HAD12M14), EC 4.2.1.59
   12-methyl-3-hydroxy-tetra-decanoyl-ACP -> 12-methyl-trans-tetra-dec-2-enoyl-ACP + H2O  (cytosol)
   MetaNetX MNXR27651

50. 12mtmrs2eACP[c][e]:nad[c]P+ oxidoreductase (A-specific) (EAR12M14), EC 1.3.1.10
   12-methyl-trans-tetra-dec-2-enoyl-ACP + H+ + NADPH -> 12-methyl-tetra-decanoyl-ACP + NADP+  (cytosol)
   MetaNetX MNXR27652

51. 12-methyl-tetra-decanoyl-ACPmalonyl-[acyl-carrier-protein] C-acyltransferase (decarboxylating) (3OAS12M14), EC 2.3.1.41
   12-methyl-tetra-decanoyl-ACP + H+ + Malonyl-[acyl-carrier protein] -> 14-methyl-3-oxo-hexa-decanoyl-ACP + acyl carrier protein + CO2  (cytosol)
   Genes: VAHSUH02_RS04420 and VAHSUH02_RS04390
   MetaNetX MNXR47559

52. 14-methyl-3-oxo-hexa-decanoyl-ACPNADP+ oxidoreductase (3OAR14M16), EC 1.1.1.100
   14-methyl-3-oxo-hexa-decanoyl-ACP + H+ + NADPH <-> 14-methyl-3-hydroxy-hexa-decanoyl-ACP + NADP+  (cytosol)
   Genes: VAHSUH02_RS04405
   MetaNetX MNXR27654

53. 14-methyl-3-hydroxy-hexa-decanoyl-ACP hydro-lyase (3HAD14M16), EC 4.2.1.59
   14-methyl-3-hydroxy-hexa-decanoyl-ACP -> 14-methyl-trans-hexa-dec-2-enoyl-ACP + H2O  (cytosol)
   MetaNetX MNXR27655

54. 14mtpalm2eACP[c][e]:nad[c]P+ oxidoreductase (A-specific) (EAR14M16), EC 1.3.1.10
   14-methyl-trans-hexa-dec-2-enoyl-ACP + H+ + NADPH -> 14-methyl-hexa-decanoyl-ACP + NADP+  (cytosol)
   MetaNetX MNXR27656

55. 4-methyl-pentanoyl-ACPmalonyl-[acyl-carrier-protein] C-acyltransferase (decarboxylating) (3OAS4M5), EC 2.3.1.41
   4-methyl-pentanoyl-ACP + H+ + Malonyl-[acyl-carrier protein] -> 6-methyl-3-oxo-heptanoyl-ACP + acyl carrier protein + CO2  (cytosol)
   Genes: VAHSUH02_RS04420 and VAHSUH02_RS04390
   MetaNetX MNXR47569

56. 6-methyl-3-oxo-heptanoyl-ACPNADP+ oxidoreductase (3OAR6M7), EC 1.1.1.100
   6-methyl-3-oxo-heptanoyl-ACP + H+ + NADPH <-> 6-methyl-3-hydroxy-heptanoyl-ACP + NADP+  (cytosol)
   Genes: VAHSUH02_RS04405
   MetaNetX MNXR27688

57. 6-methyl-heptanoyl-ACPmalonyl-[acyl-carrier-protein] C-acyltransferase (decarboxylating) (3OAS6M7), EC 2.3.1.41
   6-methyl-heptanoyl-ACP + H+ + Malonyl-[acyl-carrier protein] -> 8-methyl-3-oxo-nonanoyl-ACP + acyl carrier protein + CO2  (cytosol)
   Genes: VAHSUH02_RS04420 and VAHSUH02_RS04390
   MetaNetX MNXR47570

58. 8-methyl-3-oxo-nonanoyl-ACPNADP+ oxidoreductase (3OAR8M9), EC 1.1.1.100
   8-methyl-3-oxo-nonanoyl-ACP + H+ + NADPH <-> 8-methyl-3-hydroxy-nonanoyl-ACP + NADP+  (cytosol)
   Genes: VAHSUH02_RS04405
   MetaNetX MNXR27692

59. 8-methyl-nonanoyl-ACPmalonyl-[acyl-carrier-protein] C-acyltransferase (decarboxylating) (3OAS8M9), EC 2.3.1.41
   8-methyl-nonanoyl-ACP + H+ + Malonyl-[acyl-carrier protein] -> 10-methyl-3-oxo-undecanoyl-ACP + acyl carrier protein + CO2  (cytosol)
   Genes: VAHSUH02_RS04390 and VAHSUH02_RS04420
   MetaNetX MNXR47571

60. 10-methyl-3-oxo-undecanoyl-ACPNADP+ oxidoreductase (3OAR10M11), EC 1.1.1.100
   10-methyl-3-oxo-undecanoyl-ACP + H+ + NADPH <-> 10-methyl-3-hydroxy-undecanoyl-ACP + NADP+  (cytosol)
   Genes: VAHSUH02_RS04405
   MetaNetX MNXR27696

61. 3-hydroxyacyl-CoA dehydratase (3-hydroxybutanoyl-CoA) (ECOAH1), EC 4.2.1.17
   (S)-3-hydroxybutanoyl-CoA(4-) <-> crotonoyl-CoA(4-) + H2O  (cytosol)
   Genes: WP_005382307.1
   MetaNetX MNXR1863

62. 3-hydroxyacyl-CoA dehydratase (3-hydroxyisobutyryl-CoA) (ECOAH12), EC 4.2.1.17
   2-Methylprop-2-enoyl-CoA + H2O -> (S)-3-Hydroxyisobutyryl-CoA  (cytosol)
   Genes: WP_005382307.1
   MetaNetX MNXR32870

63. 3-hydroxyacyl-CoA dehydratase (3-hydroxyoctanoyl-CoA) (ECOAH3), EC 4.2.1.17
   (S)-3-Hydroxyoctanoyl-CoA <-> H2O + trans-Oct-2-enoyl-CoA  (cytosol)
   Genes: WP_005382307.1
   MetaNetX MNXR1867

64. 3-hydroxyacyl-CoA dehydratase (3-hydroxydecanoyl-CoA) (ECOAH4), EC 4.2.1.17
   (S)-3-Hydroxydecanoyl-CoA <-> trans-Dec-2-enoyl-CoA + H2O  (cytosol)
   Genes: WP_005382307.1
   MetaNetX MNXR1868

65. 3-hydroxyacyl-CoA dehydratase (3-hydroxydodecanoyl-CoA) (ECOAH5), EC 4.2.1.17
   (S)-3-Hydroxydodecanoyl-CoA <-> trans-Dodec-2-enoyl-CoA + H2O  (cytosol)
   Genes: WP_005382307.1
   MetaNetX MNXR1869

66. 3-hydroxyacyl-CoA dehydratase (3-hydroxytetradecanoyl-CoA) (ECOAH6), EC 4.2.1.17
   (S)-3-Hydroxytetradecanoyl-CoA <-> H2O + trans-Tetradec-2-enoyl-CoA  (cytosol)
   Genes: WP_005382307.1
   MetaNetX MNXR1870

67. 3-hydroxyacyl-CoA dehydratase (3-hydroxyhexadecanoyl-CoA) (ECOAH7), EC 4.2.1.17
   (S)-3-Hydroxyhexadecanoyl-CoA <-> H2O + trans-Hexadec-2-enoyl-CoA  (cytosol)
   Genes: WP_005382307.1
   MetaNetX MNXR1871

68. 2-Methylprop-2-enoyl-CoA (2-Methylbut-2-enoyl-CoA) (ECOAH9), EC 4.2.1.17
   2-methylcrotonoyl-CoA(4-) + H2O <-> (2S,3S)-3-hydroxy-2-methylbutanoyl-CoA(4-)  (cytosol)
   Genes: WP_005382307.1
   MetaNetX MNXR1873

69. beta-ketoacyl-ACP synthase (KAS14), EC 2.3.1.41
   Acetyl-ACP + H+ + Malonyl-[acyl-carrier protein] -> acyl carrier protein + Acetoacetyl-ACP + CO2  (cytosol)
   Genes: VAHSUH02_RS04390 and VAHSUH02_RS04420
   MetaNetX MNXR83172

70. 3-oxoacyl-[acyl-carrier-protein] reductase (n-C4:0) (3OAR40), EC 1.1.1.100
   Acetoacetyl-ACP + H+ + NADPH <-> (3R)-3-Hydroxyacyl-[acyl-carrier protein] + NADP+  (cytosol)
   Genes: VAHSUH02_RS04405 or fabG [WP_005376748.1]
   MetaNetX MNXR74285

71. 3-hydroxyacyl-[acyl-carrier-protein] dehydratase (n-C4:0) (3HAD40), EC 4.2.1.59
   (3R)-3-Hydroxyacyl-[acyl-carrier protein] -> But-2-enoyl-[acyl-carrier protein] + H2O  (cytosol)
   MetaNetX MNXR71008

72. enoyl-[acyl-carrier-protein] reductase (NADH) (n-C4:0) (EAR40x), EC 1.3.1.9
   But-2-enoyl-[acyl-carrier protein] + H+ + NADH -> Butyryl-ACP (n-C4:0ACP) + NAD+  (cytosol)

73. 3-oxoacyl-[acyl-carrier-protein] synthase (n-C6:0) (3OAS60), EC 2.3.1.41
   Butyryl-ACP (n-C4:0ACP) + H+ + Malonyl-[acyl-carrier protein] -> 3-Oxohexanoyl-[acyl-carrier protein] + acyl carrier protein + CO2  (cytosol)
   Genes: VAHSUH02_RS04420 and VAHSUH02_RS04390
   MetaNetX MNXR81385

74. 3-oxoacyl-[acyl-carrier-protein] reductase (n-C6:0) (3OAR60), EC 1.1.1.100
   3-Oxohexanoyl-[acyl-carrier protein] + H+ + NADPH <-> (R)-3-Hydroxyhexanoyl-[acyl-carrier protein] + NADP+  (cytosol)
   Genes: VAHSUH02_RS04405 or fabG [WP_005376748.1]
   MetaNetX MNXR68190

75. 3-hydroxyacyl-[acyl-carrier-protein] dehydratase (n-C6:0) (3HAD60), EC 4.2.1.59
   (R)-3-Hydroxyhexanoyl-[acyl-carrier protein] -> H2O + trans-Hex-2-enoyl-[acyl-carrier protein]  (cytosol)
   MetaNetX MNXR68177

76. enoyl-[acyl-carrier-protein] reductase (NADH) (n-C6:0) (EAR60x), EC 1.3.1.9
   H+ + NADH + trans-Hex-2-enoyl-[acyl-carrier protein] -> Hexanoyl-ACP (n-C6:0ACP) + NAD+  (cytosol)
   MetaNetX MNXR68780

77. 3-oxoacyl-[acyl-carrier-protein] synthase (n-C8:0) (3OAS80), EC 2.3.1.41
   H+ + Hexanoyl-ACP (n-C6:0ACP) + Malonyl-[acyl-carrier protein] -> 3-Oxooctanoyl-[acyl-carrier protein] + acyl carrier protein + CO2  (cytosol)
   Genes: VAHSUH02_RS04420 and VAHSUH02_RS04390
   MetaNetX MNXR81386

78. 3-oxoacyl-[acyl-carrier-protein] reductase (n-C8:0) (3OAR80), EC 1.1.1.100
   3-Oxooctanoyl-[acyl-carrier protein] + H+ + NADPH <-> (R)-3-Hydroxyoctanoyl-[acyl-carrier protein] + NADP+  (cytosol)
   Genes: VAHSUH02_RS04405 or fabG [WP_005376748.1]
   MetaNetX MNXR68191

79. 3-hydroxyacyl-[acyl-carrier-protein] dehydratase (n-C8:0) (3HAD80), EC 4.2.1.59
   (R)-3-Hydroxyoctanoyl-[acyl-carrier protein] -> H2O + trans-Oct-2-enoyl-[acyl-carrier protein]  (cytosol)
   MetaNetX MNXR68178

80. enoyl-[acyl-carrier-protein] reductase (NADH) (n-C8:0) (EAR80x), EC 1.3.1.9
   H+ + NADH + trans-Oct-2-enoyl-[acyl-carrier protein] -> NAD+ + Octanoyl-ACP (n-C8:0ACP)  (cytosol)
   MetaNetX MNXR68782

81. 3-oxoacyl-[acyl-carrier-protein] synthase (n-C10:0) (3OAS100), EC 2.3.1.41
   H+ + Malonyl-[acyl-carrier protein] + Octanoyl-ACP (n-C8:0ACP) -> 3-Oxodecanoyl-[acyl-carrier protein] + acyl carrier protein + CO2  (cytosol)
   Genes: VAHSUH02_RS04390 and VAHSUH02_RS04420
   MetaNetX MNXR81380

82. 3-oxoacyl-[acyl-carrier-protein] reductase (n-C10:0) (3OAR100), EC 1.1.1.100
   3-Oxodecanoyl-[acyl-carrier protein] + H+ + NADPH <-> (R)-3-Hydroxydecanoyl-[acyl-carrier protein] + NADP+  (cytosol)
   Genes: VAHSUH02_RS04405 or fabG [WP_005376748.1]
   MetaNetX MNXR68183

83. 3-hydroxyacyl-[acyl-carrier-protein] dehydratase (n-C10:0) (3HAD100), EC 4.2.1.59
   (R)-3-Hydroxydecanoyl-[acyl-carrier protein] -> H2O + trans-Dec-2-enoyl-[acyl-carrier protein]  (cytosol)
   MetaNetX MNXR68167

84. enoyl-[acyl-carrier-protein] reductase (NADH) (n-C10:0) (EAR100x), EC 1.3.1.9
   H+ + NADH + trans-Dec-2-enoyl-[acyl-carrier protein] -> Decanoyl-ACP (n-C10:0ACP) + NAD+  (cytosol)
   MetaNetX MNXR68768

85. 3-oxoacyl-[acyl-carrier-protein] synthase (n-C12:0) (3OAS120), EC 2.3.1.41
   Decanoyl-ACP (n-C10:0ACP) + H+ + Malonyl-[acyl-carrier protein] -> 3-Oxododecanoyl-[acyl-carrier protein] + acyl carrier protein + CO2  (cytosol)
   Genes: VAHSUH02_RS04390 and VAHSUH02_RS04420
   MetaNetX MNXR81381

86. 3-oxoacyl-[acyl-carrier-protein] reductase (n-C12:0) (3OAR120), EC 1.1.1.100
   3-Oxododecanoyl-[acyl-carrier protein] + H+ + NADPH <-> (R)-3-Hydroxydodecanoyl-[acyl-carrier protein] + NADP+  (cytosol)
   Genes: VAHSUH02_RS04405 or fabG [WP_005376748.1]
   MetaNetX MNXR68184

87. 3-hydroxyacyl-[acyl-carrier-protein] dehydratase (n-C12:0) (3HAD120), EC 4.2.1.59
   (R)-3-Hydroxydodecanoyl-[acyl-carrier protein] -> H2O + trans-Dodec-2-enoyl-[acyl-carrier protein]  (cytosol)
   MetaNetX MNXR68168

88. enoyl-[acyl-carrier-protein] reductase (NADH) (n-C12:0) (EAR120x), EC 1.3.1.9
   H+ + NADH + trans-Dodec-2-enoyl-[acyl-carrier protein] -> Dodecanoyl-ACP (n-C12:0ACP) + NAD+  (cytosol)
   MetaNetX MNXR68770

89. 3-oxoacyl-[acyl-carrier-protein] synthase (n-C14:0) (3OAS140), EC 2.3.1.41
   Dodecanoyl-ACP (n-C12:0ACP) + H+ + Malonyl-[acyl-carrier protein] -> 3-Oxotetradecanoyl-[acyl-carrier protein] + acyl carrier protein + CO2  (cytosol)
   Genes: VAHSUH02_RS04390 and VAHSUH02_RS04420
   MetaNetX MNXR81382

90. 3-oxoacyl-[acyl-carrier-protein] reductase (n-C14:0) (3OAR140), EC 1.1.1.100
   3-Oxotetradecanoyl-[acyl-carrier protein] + H+ + NADPH <-> (R)-3-Hydroxytetradecanoyl-[acyl-carrier protein] + NADP+  (cytosol)
   Genes: VAHSUH02_RS04405 or fabG [WP_005376748.1]
   MetaNetX MNXR68185

91. 3-hydroxyacyl-[acyl-carrier-protein] dehydratase (n-C14:0) (3HAD140), EC 4.2.1.59
   (R)-3-Hydroxytetradecanoyl-[acyl-carrier protein] -> H2O + trans-Tetradec-2-enoyl-[acyl-carrier protein]  (cytosol)
   MetaNetX MNXR68170

92. enoyl-[acyl-carrier-protein] reductase (NADH) (n-C14:0) (EAR140x), EC 1.3.1.9
   H+ + NADH + trans-Tetradec-2-enoyl-[acyl-carrier protein] -> Myristoyl-ACP (n-C14:0ACP) + NAD+  (cytosol)
   MetaNetX MNXR68773

93. 3-oxoacyl-[acyl-carrier-protein] synthase (n-C16:0) (3OAS160), EC 2.3.1.41
   H+ + Malonyl-[acyl-carrier protein] + Myristoyl-ACP (n-C14:0ACP) -> 3-Oxohexadecanoyl-[acyl-carrier protein] + acyl carrier protein + CO2  (cytosol)
   Genes: VAHSUH02_RS04390 and VAHSUH02_RS04420
   MetaNetX MNXR81383

94. 3-oxoacyl-[acyl-carrier-protein] reductase (n-C16:0) (3OAR160), EC 1.1.1.100
   3-Oxohexadecanoyl-[acyl-carrier protein] + H+ + NADPH <-> R-3-hydroxypalmitoyl-[acyl-carrier protein] + NADP+  (cytosol)
   Genes: VAHSUH02_RS04405 or fabG [WP_005376748.1]
   MetaNetX MNXR68186

95. 3-hydroxyacyl-[acyl-carrier-protein] dehydratase (n-C16:0) (3HAD160), EC 4.2.1.59
   R-3-hydroxypalmitoyl-[acyl-carrier protein] -> H2O + trans-Hexadec-2-enoyl-[acyl-carrier protein]  (cytosol)
   MetaNetX MNXR68172

96. enoyl-[acyl-carrier-protein] reductase (NADH) (n-C16:0) (EAR160x), EC 1.3.1.9
   H+ + NADH + trans-Hexadec-2-enoyl-[acyl-carrier protein] -> NAD+ + Palmitoyl-ACP (n-C16:0ACP)  (cytosol)
   MetaNetX MNXR74372

97. 3-oxoacyl-[acyl-carrier-protein] synthase (n-C18:0) (3OAS180), EC 2.3.1.41
   H+ + Malonyl-[acyl-carrier protein] + Palmitoyl-ACP (n-C16:0ACP) -> 3-Oxooctadecanoyl-[acyl-carrier protein] + acyl carrier protein + CO2  (cytosol)
   Genes: VAHSUH02_RS04390 and VAHSUH02_RS04420
   MetaNetX MNXR79893

98. 3-oxoacyl-[acyl-carrier-protein] reductase (n-C18:0) (3OAR180), EC 1.1.1.100
   3-Oxooctadecanoyl-[acyl-carrier protein] + H+ + NADPH <-> (R)-3-Hydroxyoctadecanoyl-[acyl-carrier protein] + NADP+  (cytosol)
   Genes: VAHSUH02_RS04405
   MetaNetX MNXR27735

99. 3-hydroxyacyl-[acyl-carrier-protein] dehydratase (n-C18:0) (3HAD180), EC 4.2.1.59
   (R)-3-Hydroxyoctadecanoyl-[acyl-carrier protein] -> H2O + trans-octadec-2-enoyl-[acyl-carrier protein]  (cytosol)
   MetaNetX MNXR27736

100. enoyl-[acyl-carrier-protein] reductase (NADH) (n-C18:0) (EAR180x), EC 1.3.1.9
   H+ + NADH + trans-octadec-2-enoyl-[acyl-carrier protein] -> NAD+ + Octadecanoyl-ACP (n-C18:0ACP)  (cytosol)
   MetaNetX MNXR27738

101. Fatty Acid Synthase Polyunsaturated Fatty Acid Biosynthesis (r1314), EC 2.3.1.85
   3-Oxostearoyl-ACP + H+ + NADPH -> 3-Hydroxystearoyl-ACP + NADP+  (cytosol)
   Genes: fabG [WP_005376748.1]
   MetaNetX MNXR68187

Genes: VAHSUH02_RS04405, fabG, VAHSUH02_RS04390, VAHSUH02_RS04420, WP_005382307.1